Lactobacillus parakefiri DSM 10551 (Tjmoutinho/Lactobacillus), a genome-scale metabolic model of Lentilactobacillus parakefiri DSM 10551: subsystems with one or two reactions
The model file names no subsystems; reactions are grouped by the subsystem or pathway that their identifiers have in BiGG, VMH, KEGG or MetaCyc, so a group may be only a fragment of its pathway.

Benzoate degradation
1. (S)-3-Hydroxybutanoyl-CoA:NADP+ oxidoreductase (rxn01452_c), EC 1.1.1.157
   NADP + (S)-3-Hydroxybutyryl-CoA <-> NADPH + H+ + Acetoacetyl-CoA  (cytosol)
   Genes: (1423787_._3_._peg_._1516 or 1423787_._3_._peg_._4462) or (1423787_._3_._peg_._1516 or 1423787_._3_._peg_._4462)
2. 4-Carboxymuconolactone carboxy-lyase (rxn02483_c), EC 4.1.1.44
   H+ + 4-Carboxymuconolactone -> CO2 + 3-oxoadipate-enol-lactone  (cytosol)
   Genes: 1423787_._3_._peg_._1583 or 1423787_._3_._peg_._4260

Limonene and pinene degradation
1. trans-2-Methyl-5-isopropylhexa-2,5-dienal dehydrogenase (rxn04271_c), EC 1.2.1.-
   H2O + NAD + trans-2-Methyl-5-isopropylhexa-2,5-dienal <-> NADH + 2 H+ + trans-2-Methyl-5-isopropylhexa-2,5-dienoic acid  (cytosol)
   Genes: 1423787_._3_._peg_._1065 or 1423787_._3_._peg_._1339
2. cis-2-Methyl-5-isopropylhexa-2,5-dienal dehydrogenase (rxn04270_c), EC 1.2.1.-
   H2O + NAD + cis-2-Methyl-5-isopropylhexa-2,5-dienal <-> NADH + 2 H+ + cis-2-Methyl-5-isopropylhexa-2,5-dienoic acid  (cytosol)
   Genes: 1423787_._3_._peg_._1065 or 1423787_._3_._peg_._1339

S-adenosyl-L-methionine cycle I
1. S-ribosylhomocysteine lyase (rxn05958_c), EC 4.4.1.21
   S-Ribosylhomocysteine -> Homocysteine + 4-5-dihydroxy-2-3-pentanedione  (cytosol)
   Genes: 1423787_._3_._peg_._2888 or 1423787_._3_._peg_._3694

homospermidine biosynthesis
1. Spermidine:putrescine 4-aminobutyltransferase (propane-1,3-diamine-forming) (rxn01405_c), EC 2.5.1.44, 2.5.1.45
   Putrescine + Spermidine <-> 1,3-Propanediamine + Homospermidine  (cytosol)
   Genes: 1423787_._3_._peg_._669 or 1423787_._3_._peg_._670

(aminomethyl)phosphonate degradation
1. diphosphate phosphohydrolase (rxn00001_c), EC 3.6.1.1
   H2O + PPi -> 2 Phosphate + H+  (cytosol)
   Genes: 1423787_._3_._peg_._4183 or 1423787_._3_._peg_._85

Tropane, piperidine and pyridine alkaloid biosynthesis
1. Putrescine:putrescine 4-aminobutyltransferase (ammonia-forming) (rxn00015_c), EC 2.5.1.44
   2 Putrescine <-> NH3 + Homospermidine  (cytosol)
   Genes: 1423787_._3_._peg_._669 or 1423787_._3_._peg_._670

Phosphonate and phosphinate metabolism
1. CTP:ethanolamine-phosphate cytidylyltransferase (rxn02961_c), EC 2.7.7.14
   CTP + Ciliatine <-> PPi + H+ + CMPciliatine  (cytosol)
   Genes: 1423787_._3_._peg_._272 or 1423787_._3_._peg_._3547

Ascorbate and aldarate metabolism
1. galactarate hydro-lyase (5-dehydro-4-deoxy-D-glucarate-forming) (rxn03887_c), EC 4.2.1.42
   D-Mucic acid -> H2O + 5-Dehydro-4-deoxy-D-glucarate  (cytosol)
   Genes: 1423787_._3_._peg_._4939 or 1423787_._3_._peg_._673
2. rxn07493 (rxn07493_c), EC 2.7.7.-, 2.7.7.69
   Phosphate + H+ + GDP-L-galactose <-> GDP + L-Galactose 1-phosphate  (cytosol)
   Genes: 1423787_._3_._peg_._2768 or 1423787_._3_._peg_._453

Taurine and hypotaurine metabolism
1. ATP:acetate phosphotransferase (rxn00225_c), EC 2.7.2.1, 2.7.2.15
   ATP + Acetate <-> ADP + Acetylphosphate  (cytosol)
   Genes: 1423787_._3_._peg_._1184 or 1423787_._3_._peg_._1444 or 1423787_._3_._peg_._1700 or 1423787_._3_._peg_._4385
2. acetyl-CoA:phosphate acetyltransferase (rxn00173_c), EC 2.3.1.8
   Phosphate + Acetyl-CoA <-> CoA + Acetylphosphate  (cytosol)
   Genes: 1423787_._3_._peg_._3810 or 1423787_._3_._peg_._3889

2-deoxy-D-glucose 6-phosphate degradation
1. 2-deoxy-D-gluconate 3-dehydrogenase (rxn02842_c), EC 1.1.1.125
   NAD + 2-Deoxy-D-gluconate <-> NADH + H+ + 3-Dehydro-2-deoxy-D-gluconate  (cytosol)
   Genes: 1423787_._3_._peg_._1164

Inositol phosphate metabolism
1. 1D-myo-Inositol 1-phosphate phosphohydrolase (rxn00881_c), EC 3.1.3.25
   H2O + Inositol 1-phosphate -> Phosphate + L-Inositol  (cytosol)
   Genes: 1423787_._3_._peg_._2154 or 1423787_._3_._peg_._4079
2. 1D-myo-Inositol 4-phosphate phosphohydrolase (rxn00882_c), EC 3.1.3.25
   H2O + Inositol 4-phosphate -> Phosphate + L-Inositol  (cytosol)
   Genes: 1423787_._3_._peg_._2154 or 1423787_._3_._peg_._4079

pyruvate fermentation to opines
1. N-(D-1-carboxyethyl)-beta-alanine:NAD+ oxidoreductase (beta-alanine-forming) (rxn00655_c), EC 1.5.1.26
   H2O + NAD + beta-Alanopine <-> NADH + Pyruvate + H+ + beta-Alanine  (cytosol)
   Genes: 1423787_._3_._peg_._2765 or 1423787_._3_._peg_._450

L-proline biosynthesis II (from arginine)
1. L-Citrulline N5-carbamoyldihydrolase (rxn00465_c), EC 3.5.1.20
   H2O + 2 H+ + Citrulline <-> CO2 + NH3 + Ornithine  (cytosol)
   Genes: 1423787_._3_._peg_._1279 or 1423787_._3_._peg_._3292 or 1423787_._3_._peg_._3984

poly(ribitol phosphate) wall teichoic acid biosynthesis I (B. subtilis)
1. UDP-N-acetyl-D-mannosamine:N-acetyl-beta-D-glucosaminyldiphosphoundecaprenol beta-1,4-N-acetylmannosaminyltransferase (rxn03852_c), EC 2.4.1.187
   UDP-N-acetyl-D-mannosamine + Undecaprenyl diphospho N-acetyl-glucosamine <-> UDP + N-Acetyl-beta-D-mannosaminyl-1,4-N-acetyl-D- glucosaminyldiphosphoundecaprenol  (cytosol)
   Genes: 1423787_._3_._peg_._2804 or 1423787_._3_._peg_._4670

Steroid biosynthesis
1. rxn07312 (rxn07312_c), EC 2.1.1.41
   S-Adenosyl-L-methionine + Cycloartenol <-> S-Adenosyl-homocysteine + H+ + 24-Methylenecycloartanol  (cytosol)
   Genes: 1423787_._3_._peg_._2766 or 1423787_._3_._peg_._451
2. S-Adenosyl-L-methionine:zymosterol C-methyltransferase (rxn03063_c), EC 2.1.1.41
   S-Adenosyl-L-methionine + Zymosterol <-> S-Adenosyl-homocysteine + H+ + Fecosterol  (cytosol)
   Genes: 1423787_._3_._peg_._2766 or 1423787_._3_._peg_._451

fructan biosynthesis
1. sucrose:sucrose 1'-beta-D-fructosyltransferase (rxn00012_c), EC 2.4.1.99
   2 Sucrose <-> D-Glucose + 1F-beta-D-Fructosylsucrose  (cytosol)
   Genes: 1423787_._3_._peg_._1853 or 1423787_._3_._peg_._2803 or 1423787_._3_._peg_._3106 or 1423787_._3_._peg_._4671

glycerol degradation I
1. glycerol transport in/out via diffusion reversible (rxn05581_c)
   Glycerol [cytosol] <-> Glycerol [extracellular]
   Genes: 1423787_._3_._peg_._1528 or 1423787_._3_._peg_._667

citrate lyase activation
1. ATP:3'-dephospho-CoA 5-triphosphoribosyltransferase (rxn09320_c), EC 2.4.2.52, 2.7.8.25
   ATP + Dephospho-CoA <-> Adenine + 2'-(5''-triphosphoribosyl)-3'-dephospho-CoA  (cytosol)
   Genes: 1423787_._3_._peg_._130 or 1423787_._3_._peg_._4627

Clavulanic acid biosynthesis
1. rxn03762 (rxn03762_c), EC 2.5.1.66
   L-Arginine + Glyceraldehyde3-phosphate <-> Phosphate + H+ + L-N2-(2-Carboxyethyl)arginine  (cytosol)
   Genes: 1423787_._3_._peg_._4575 or 1423787_._3_._peg_._4637 or 1423787_._3_._peg_._4820 or 1423787_._3_._peg_._824

Aminobenzoate degradation
1. Acylamide aminohydrolase (rxn03869_c), EC 3.5.1.4
   H2O + Benzamide -> NH3 + Benzoate  (cytosol)
   Genes: 1423787_._3_._peg_._307 or 1423787_._3_._peg_._3839

acetyl-CoA fermentation to butanoate II
1. (S)-3-Hydroxybutanoyl-CoA:NADP+ oxidoreductase (rxn03861_c), EC 1.1.1.157, 1.1.1.36
   NADP + 3-Hydroxybutanoyl-CoA <-> NADPH + 2 H+ + Acetoacetyl-CoA  (cytosol)
   Genes: 1423787_._3_._peg_._1516 or 1423787_._3_._peg_._4462

Synthesis and degradation of ketone bodies
1. acetyl-CoA:acetoacetyl-CoA C-acetyltransferase (thioester-hydrolysing, carboxymethyl-forming) (rxn01454_c), EC 2.3.3.10, 4.1.3.5
   H2O + Acetyl-CoA + Acetoacetyl-CoA -> CoA + H+ + HMG-CoA  (cytosol)
   Genes: 1423787_._3_._peg_._1710 or 1423787_._3_._peg_._4376

Arachidonic acid metabolism
1. Glutathione: 15-HPETE oxidoreductase (rxn04841_c), EC 1.11.1.9
   2 GSH + 15(S)-HPETE <-> H2O + Oxidized glutathione + 15(S)-HETE  (cytosol)
   Genes: 1423787_._3_._peg_._2176 or 1423787_._3_._peg_._4027
2. Glutathione: 5-HPETE oxidoreductase (rxn04840_c), EC 1.11.1.9
   2 GSH + 5(S)-HPETE <-> H2O + Oxidized glutathione + 5-HETE  (cytosol)
   Genes: 1423787_._3_._peg_._2176 or 1423787_._3_._peg_._4027

Ether lipid metabolism
1. rxn07261 (rxn07261_c), EC 2.7.8.1
   CMP + 2 H+ + Plasmenylethanolamine <-> CDPethanolamine + 1-Alkenyl-2-acylglycerol  (cytosol)
   Genes: 1423787_._3_._peg_._4133 or 1423787_._3_._peg_._5009
2. CDPethanolamine:1-alkyl-2-acylglycerol ethanolaminephosphotransferase (rxn07100_c), EC 2.7.8.1
   CDPethanolamine + 1-Alkyl-2-acylglycerol <-> CMP + 2 H+ + 1-Alkyl-2-acylglycerophosphoethanolamine  (cytosol)
   Genes: 1423787_._3_._peg_._4133 or 1423787_._3_._peg_._5009

Lipoic acid metabolism
1. ATP:lipoate adenylyltransferase (rxn07584_c), EC 2.7.7.63
   ATP + Lipoate <-> PPi + Lipoyl-AMP  (cytosol)
   Genes: 1423787_._3_._peg_._1161 or 1423787_._3_._peg_._1415 or 1423787_._3_._peg_._2019 or 1423787_._3_._peg_._2361 or 1423787_._3_._peg_._2663 or 1423787_._3_._peg_._3445 or 1423787_._3_._peg_._3446 or 1423787_._3_._peg_._370 or 1423787_._3_._peg_._4024 or 1423787_._3_._peg_._4916

Polycyclic aromatic hydrocarbon degradation
1. rxn03921 (rxn03921_c), EC 1.2.1.-
   H2O + NAD + 1-Hydroxy-2-naphthaldehyde <-> NADH + 2 H+ + 1-Hydroxy-2-naphthoate  (cytosol)
   Genes: 1423787_._3_._peg_._1065 or 1423787_._3_._peg_._1339
2. 2-formylbenzoate:NAD+ oxidoreductase (rxn03915_c), EC 1.2.1.78
   H2O + NAD + o-Formylbenzoic acid <-> NADH + 2 H+ + Phthalate  (cytosol)
   Genes: 1423787_._3_._peg_._1065 or 1423787_._3_._peg_._1339

Chloroalkane and chloroalkene degradation
1. trans-3-Chloro-2-propene-1-ol:NAD+ oxidoreductase (rxn14054_c), EC 1.1.1.1
   NAD + trans-3-Chloro-2-propene-1-ol <-> NADH + H+ + 3-Chloroallyl aldehyde  (cytosol)
   Genes: 1423787_._3_._peg_._1233 or 1423787_._3_._peg_._2345 or 1423787_._3_._peg_._279 or 1423787_._3_._peg_._2973 or 1423787_._3_._peg_._3541 or 1423787_._3_._peg_._3673 or 1423787_._3_._peg_._3793 or 1423787_._3_._peg_._4182 or 1423787_._3_._peg_._4274 or 1423787_._3_._peg_._4275 or 1423787_._3_._peg_._4528
2. cis-3-Chloro-2-propene-1-ol:NAD+ oxidoreductase (rxn14089_c), EC 1.1.1.1
   NAD + cis-3-Chloro-2-propene-1-ol <-> NADH + H+ + cis-3-Chloroallyl aldehyde  (cytosol)
   Genes: 1423787_._3_._peg_._1233 or 1423787_._3_._peg_._2345 or 1423787_._3_._peg_._279 or 1423787_._3_._peg_._2973 or 1423787_._3_._peg_._3541 or 1423787_._3_._peg_._3673 or 1423787_._3_._peg_._3793 or 1423787_._3_._peg_._4182 or 1423787_._3_._peg_._4274 or 1423787_._3_._peg_._4275 or 1423787_._3_._peg_._4528

Flavone and flavonol biosynthesis
1. S-Adenosyl-L-methionine:5,7,4'-trihydroxyflavone 4'-O-methyltransferase (rxn02548_c), EC 2.1.1.75
   S-Adenosyl-L-methionine + Apigenin <-> S-Adenosyl-homocysteine + H+ + Acacetin  (cytosol)
   Genes: 1423787_._3_._peg_._1586 or 1423787_._3_._peg_._4262

Carbon fixation in photosynthetic organisms
1. Sedoheptulose 1,7-bisphosphate 1-phosphohydrolase (rxn01345_c), EC 3.1.3.11, 3.1.3.37
   H2O + Sedoheptulose 1,7-bisphosphate -> Phosphate + Sedoheptulose7-phosphate  (cytosol)
   Genes: 1423787_._3_._peg_._4113 or 1423787_._3_._peg_._4988
2. D-fructose-6-phosphate D-erythrose-4-phosphate-lyase (adding phosphate; acetyl-phosphate-forming) (rxn00548_c), EC 4.1.2.22
   Phosphate + D-fructose-6-phosphate -> H2O + Acetylphosphate + D-Erythrose4-phosphate  (cytosol)
   Genes: 1423787_._3_._peg_._1063 or 1423787_._3_._peg_._1337 or 1423787_._3_._peg_._2356 or 1423787_._3_._peg_._375

rubber biosynthesis
1. Farnesyl diphosphate:Isopentenyl diphosphate farnesyl cistransferase (rxn03843_c), EC 2.5.1.-
   Isopentenyldiphosphate + Farnesyldiphosphate -> PPi + H+ + trans,trans,cis-Geranylgeranyl diphosphate  (cytosol)
   Genes: 1423787_._3_._peg_._1724 or 1423787_._3_._peg_._4362

Nitrogen metabolism
1. nitrite:NADP+ oxidoreductase (rxn00572_c), EC 1.7.1.2, 1.7.1.3
   H2O + NADP + Nitrite <-> NADPH + H+ + Nitrate  (cytosol)
   Genes: 1423787_._3_._peg_._1263 or 1423787_._3_._peg_._3205

sophoraflavanone G biosynthesis
1. dimethylallyl-diphosphate:leachianone-G 2''-dimethylallyltransferase (rxn14090_c), EC 2.5.1.71
   DMAPP + Leachianone G <-> PPi + H+ + Sophoraflavanone G  (cytosol)
   Genes: 1423787_._3_._peg_._2286 or 1423787_._3_._peg_._29

formaldehyde oxidation II (glutathione-dependent)
1. S-(hydroxymethyl)glutathione:NADP+ oxidoreductase (rxn04938_c), EC 1.1.1.284
   NADP + S-(Hydroxymethyl)glutathione <-> NADPH + H+ + S-Formylglutathione  (cytosol)
   Genes: 1423787_._3_._peg_._2921

heterolactic fermentation
1. rxn11040 (rxn11040_c), EC 1.1.1.343, 1.1.1.44
   NAD + 6-Phospho-D-gluconate <-> NADH + CO2 + D-Ribulose5-phosphate  (cytosol)
   Genes: 1423787_._3_._peg_._1465 or 1423787_._3_._peg_._2331 or 1423787_._3_._peg_._358 or 1423787_._3_._peg_._3654

ATP biosynthesis
1. F(1)-ATPase (rxn10042_c), EC 3.6.3.14, 7.1.2.2
   ADP [cytosol] + Phosphate [cytosol] + 4 H+ [extracellular] <-> H2O [cytosol] + ATP [cytosol] + 3 H+ [cytosol]
   Genes: (1423787_._3_._peg_._135 or 1423787_._3_._peg_._4632 or 1423787_._3_._peg_._4944) and (1423787_._3_._peg_._4633 or 1423787_._3_._peg_._4943) and (1423787_._3_._peg_._4634 or 1423787_._3_._peg_._4942) and (1423787_._3_._peg_._4635 or 1423787_._3_._peg_._4941)

D-Alanine metabolism
1. alanine racemase (rxn00283_c), EC 5.1.1.1
   L-Alanine <-> D-Alanine  (cytosol)
   Genes: (1423787_._3_._peg_._4810 or 1423787_._3_._peg_._835) or (1423787_._3_._peg_._238 or 1423787_._3_._peg_._3580)
2. D-AlanineD-Alanine ligase (ADP-forming) (rxn00851_c), EC 6.3.2.4
   ATP + 2 D-Alanine -> ADP + Phosphate + H+ + Ala-Ala  (cytosol)

Citrate cycle (TCA cycle)
1. (S)-malate hydro-lyase (fumarate-forming) (rxn00799_c), EC 4.2.1.2
   L-Malate <-> H2O + Fumarate  (cytosol)
   Genes: 1423787_._3_._peg_._1948 or 1423787_._3_._peg_._4446

Lipopolysaccharide biosynthesis
1. CTP:3-deoxy-D-manno-octulosonate cytidylyltransferase (rxn02405_c), EC 2.7.7.38
   CTP + KDO -> PPi + H+ + CMP-KDO  (cytosol)
   Genes: 1423787_._3_._peg_._1725 or 1423787_._3_._peg_._4361

superpathway of methylglyoxal degradation
1. D-lactate dehydrogenase (rxn08783_c), EC 1.1.-.-, 1.1.2.4, 1.1.5.-
   D-Lactate + Ubiquinone-8 -> Pyruvate + Ubiquinol-8  (cytosol)
   Genes: 1423787_._3_._peg_._1717 or 1423787_._3_._peg_._2670 or 1423787_._3_._peg_._3516 or 1423787_._3_._peg_._4018 or 1423787_._3_._peg_._4369 or 1423787_._3_._peg_._4709

dibenzothiophene desulfurization
1. 2'-hydroxybiphenyl-2-sulfinate sulfohydrolase (rxn05060_c), EC 3.13.1.3
   H2O + 2'-Hydroxybiphenyl-2-sulfinate <-> Sulfite + 2-Biphenylol  (cytosol)
   Genes: 1423787_._3_._peg_._2591 or 1423787_._3_._peg_._2592 or 1423787_._3_._peg_._597

lactose degradation II
1. 3-Ketolactose galactohydrolase (rxn03273_c), EC 3.2.1.23
   H2O + 3-Ketolactose <-> beta-D-Glucose + 3-Keto-beta-D-galactose  (cytosol)
   Genes: 1423787_._3_._peg_._3843

Toluene degradation
1. (3S)-3-Hydroxyacyl-CoA:NAD+ oxidoreductase (rxn03860_c), EC 1.1.1.35
   NAD + (Hydroxymethylphenyl)succinyl-CoA <-> NADH + H+ + Benzoylsuccinyl-CoA  (cytosol)
   Genes: 1423787_._3_._peg_._1516 or 1423787_._3_._peg_._4462

Carotenoid biosynthesis
1. violaxanthin-neoxanthin isomerase (epoxide-opening) (rxn04757_c), EC 5.3.99.9
   Violaxanthin <-> Neoxanthin  (cytosol)
   Genes: 1423787_._3_._peg_._2789 or 1423787_._3_._peg_._2994 or 1423787_._3_._peg_._3094 or 1423787_._3_._peg_._3403 or 1423787_._3_._peg_._3404 or 1423787_._3_._peg_._4685 or 1423787_._3_._peg_._470
2. violaxanthin-neoxanthin isomerase (epoxide-opening) (rxn04760_c), EC 5.3.99.9
   9'-cis-Neoxanthin <-> 9-cis-Violaxanthin  (cytosol)
   Genes: 1423787_._3_._peg_._2789 or 1423787_._3_._peg_._2994 or 1423787_._3_._peg_._3094 or 1423787_._3_._peg_._3403 or 1423787_._3_._peg_._3404 or 1423787_._3_._peg_._4685 or 1423787_._3_._peg_._470

Cyanoamino acid metabolism
1. (Z)-phenylacetaldehyde-oxime hydro-lyase (rxn07454_c), EC 4.99.1.7
   (Z)-Phenylacetaldehyde oxime <-> H2O + Benzyl cyanide  (cytosol)
   Genes: 1423787_._3_._peg_._4810 or 1423787_._3_._peg_._835

Metabolism of xenobiotics by cytochrome P450
1. Trichloroethanol:NAD+ oxidoreductase (rxn04908_c), EC 1.1.1.1
   NADH + H+ + Chloral hydrate <-> H2O + NAD + Trichloroethanol  (cytosol)
   Genes: 1423787_._3_._peg_._1233 or 1423787_._3_._peg_._2345 or 1423787_._3_._peg_._279 or 1423787_._3_._peg_._2973 or 1423787_._3_._peg_._3541 or 1423787_._3_._peg_._3673 or 1423787_._3_._peg_._3793 or 1423787_._3_._peg_._4182 or 1423787_._3_._peg_._4274 or 1423787_._3_._peg_._4275 or 1423787_._3_._peg_._4528

Glycosphingolipid biosynthesis - ganglio series
1. CMP-N-acetylneuraminate:alpha-N-acetylneuraminyl-2,3-beta-D-galactoside alpha-2,8-N-acetylneuraminyltransferase (rxn06735_c), EC 2.4.99.8
   CMP-N-acetylneuraminate + GM3 <-> CMP + H+ + GD3  (cytosol)
   Genes: 1423787_._3_._peg_._2302 or 1423787_._3_._peg_._45
2. D-Galactosyl-N-acetyl-D-galactosaminyl-(N-acetylneuraminyl)-D- galactosyl-D-glucosylceramide galactohydrolase (rxn11612_c), EC 3.2.1.23
   H2O + GM1 <-> Galactose + GM2  (cytosol)
   Genes: 1423787_._3_._peg_._3843

Zeatin biosynthesis
1. 2-Isopentenyl-diphosphate:ATP delta2-isopentenyltransferase (rxn07841_c), EC 2.5.1.-, 2.5.1.112
   ATP + DMAPP <-> PPi + H+ + Isopentenyl-ATP  (cytosol)
   Genes: 1423787_._3_._peg_._2720 or 1423787_._3_._peg_._93
2. 2-Isopentenyl-diphosphate:ADP delta2-isopentenyltransferase (rxn07842_c), EC 2.5.1.-, 2.5.1.112
   ADP + DMAPP <-> PPi + H+ + Isopentenyl-ADP  (cytosol)
   Genes: 1423787_._3_._peg_._2720 or 1423787_._3_._peg_._93

L-lysine biosynthesis V
1. rxn04658 (rxn04658_c), EC 1.2.1.-
   NADPH + H+ + N2-Acetyl-L-aminoadipyl-delta-phosphate -> NADP + Phosphate + N2-Acetyl-L-aminoadipate semialdehyde  (cytosol)
   Genes: 1423787_._3_._peg_._1065 or 1423787_._3_._peg_._1339

Sesquiterpenoid and triterpenoid biosynthesis
1. (2E,6E)-farnesyl-diphosphate lyase [(3E,6E)-alpha-farnesene-forming] (rxn14294_c), EC 4.2.3.46
   Farnesyldiphosphate <-> PPi + H+ + alpha-Farnesene  (cytosol)
   Genes: 1423787_._3_._peg_._2518 or 1423787_._3_._peg_._411

Drug metabolism - other enzymes
1. 5-fluorouridine monophosphate:diphosphate phospho-alpha-D-ribosyl-transferase (rxn11759_c), EC 2.4.2.10
   PRPP + 5-FU <-> PPi + 5-Fluorouridine monophosphate  (cytosol)
   Genes: 1423787_._3_._peg_._2635 or 1423787_._3_._peg_._3734
2. 5'-deoxy-5-fluorocytidine aminohydrolase (rxn11749_c), EC 3.5.4.5
   H2O + H+ + 5'-Deoxy-5-fluorocytidine <-> NH3 + Doxifluridine  (cytosol)
   Genes: 1423787_._3_._peg_._2299 or 1423787_._3_._peg_._42

Styrene degradation
1. AMID5 (rxn03839_c), EC 3.5.1.4
   H2O + Acrylamide -> NH3 + Acrylate  (cytosol)
   Genes: 1423787_._3_._peg_._307 or 1423787_._3_._peg_._3839

C5-Branched dibasic acid metabolism
1. methyloxaloacetate carboxy-lyase (2-oxobutanoate-forming) (rxn00736_c), EC 4.1.1.3
   CO2 + 2-Oxobutyrate <-> H+ + Methyloxaloacetate  (cytosol)
   Genes: 1423787_._3_._peg_._2237 or 1423787_._3_._peg_._2748

Tyrosine metabolism
1. 4-Hydroxyphenylpyruvate:oxygen oxidoreductase (decarboxylating) (rxn00033_c), EC 1.2.3.13
   O2 + 2 p-hydroxyphenylpyruvate <-> 2 CO2 + 2 4-Hydroxyphenylacetate  (cytosol)
   Genes: 1423787_._3_._peg_._2477 or 1423787_._3_._peg_._2478 or 1423787_._3_._peg_._3986 or 1423787_._3_._peg_._4603 or 1423787_._3_._peg_._495
2. 3,4-Dihydroxyphenylethyleneglycol:NAD+ oxidoreductase (rxn03333_c), EC 1.1.1.1
   NAD + 3,4-Dihydroxyphenylethyleneglycol <-> NADH + H+ + 3,4-Dihydroxymandelaldehyde  (cytosol)
   Genes: 1423787_._3_._peg_._1233 or 1423787_._3_._peg_._2345 or 1423787_._3_._peg_._279 or 1423787_._3_._peg_._2973 or 1423787_._3_._peg_._3541 or 1423787_._3_._peg_._3673 or 1423787_._3_._peg_._3793 or 1423787_._3_._peg_._4182 or 1423787_._3_._peg_._4274 or 1423787_._3_._peg_._4275 or 1423787_._3_._peg_._4528

sedoheptulose bisphosphate bypass
1. ATP:Sedoheptulose 7-phosphate 1-phosphotransferase (rxn01343_c), EC 2.7.1.11
   ATP + Sedoheptulose7-phosphate <-> ADP + H+ + Sedoheptulose 1,7-bisphosphate  (cytosol)
   Genes: 1423787_._3_._peg_._171 or 1423787_._3_._peg_._212 or 1423787_._3_._peg_._3607 or 1423787_._3_._peg_._919

pentose phosphate pathway (oxidative branch) I
1. D-glucose-6-phosphate:NADP+ 1-oxidoreductase (rxn00604_c), EC 1.1.1.363, 1.1.1.49
   NADP + D-glucose-6-phosphate <-> NADPH + H+ + 6-phospho-D-glucono-1-5-lactone  (cytosol)
   Genes: 1423787_._3_._peg_._2333 or 1423787_._3_._peg_._3655

superpathway of pentose and pentitol degradation
1. D-Arabinonate hydro-lyase (rxn02172_c), EC 4.2.1.5
   D-Arabinonate <-> H2O + 2-Dehydro-3-deoxy-D-xylonate  (cytosol)
   Genes: 1423787_._3_._peg_._2460 or 1423787_._3_._peg_._3104 or 1423787_._3_._peg_._3105

L-leucine degradation I
1. 4-methyl-2-oxopentanoate:NAD+ oxidoreductase (CoA-mehtylpropanoylating) (rxn01207_c), EC 1.2.1.25
   NAD + CoA + 4MOP -> NADH + CO2 + Isovaleryl-CoA  (cytosol)

enterobacterial common antigen biosynthesis
1. UDP-N-acetyl-D-glucosamine:undecaprenyl-phosphate N-acetyl-D-glucosamine phosphotransferase (rxn08040_c), EC 2.7.8.33
   UDP-N-acetylglucosamine + Undecaprenylphosphate -> UMP + Undecaprenyl diphospho N-acetyl-glucosamine  (cytosol)

L-isoleucine degradation I
1. (S)-3-methyl-2-oxopentanoate:NAD+ 2-oxidoreductase (CoA-methylbutanoylating) (rxn02269_c), EC 1.2.1.-, 1.2.1.25
   NAD + CoA + 3MOP -> NADH + CO2 + 2-Methylbutyryl-CoA  (cytosol)